A KEGG organism pathway
Organism: Treponema pallidum subsp. pallidum Mexico A (Prokaryotes > Bacteria > Spirochaetota > Treponema)
Derived from the reference map by orthology, which does not show that the pathway is active here.

## Reaction sequence 1
1) L-Glutamate => L-Glutamyl 5-phosphate. ATP + L-Glutamate <=> ADP + L-Glutamyl 5-phosphate (R00239, EC 2.7.2.11). Catalysed by glutamate 5-kinase: proB (TPAMA_0351).
2) L-Glutamyl 5-phosphate => L-Glutamate 5-semialdehyde. L-Glutamate 5-semialdehyde + Orthophosphate + NADP+ <=> L-Glutamyl 5-phosphate + NADPH + H+ (R03313, EC 1.2.1.41). Catalysed by glutamate-5-semialdehyde dehydrogenase: proA (TPAMA_0350).
3) L-Glutamate 5-semialdehyde <=> (S)-1-Pyrroline-5-carboxylate. L-Glutamate 5-semialdehyde <=> (S)-1-Pyrroline-5-carboxylate + H2O (R03314). Non-enzymatic.
4) (S)-1-Pyrroline-5-carboxylate <=> L-Proline. L-Proline + NADP+ <=> (S)-1-Pyrroline-5-carboxylate + NADPH + H+ (R01251, EC 1.5.1.2). Catalysed by pyrroline-5-carboxylate reductase: proC (TPAMA_0797).

## Further reactions
  (S)-1-Pyrroline-5-carboxylate <=> L-Proline. L-Proline + NAD+ <=> (S)-1-Pyrroline-5-carboxylate + NADH + H+ (R01248, EC 1.5.1.2). Catalysed by pyrroline-5-carboxylate reductase: proC.
  L-1-Pyrroline-3-hydroxy-5-carboxylate => Hydroxyproline. Hydroxyproline + NAD+ <=> L-1-Pyrroline-3-hydroxy-5-carboxylate + NADH + H+ (R03291, EC 1.5.1.2). Catalysed by pyrroline-5-carboxylate reductase: proC.
  L-1-Pyrroline-3-hydroxy-5-carboxylate => Hydroxyproline. Hydroxyproline + NADP+ <=> L-1-Pyrroline-3-hydroxy-5-carboxylate + NADPH + H+ (R03293, EC 1.5.1.2). Catalysed by pyrroline-5-carboxylate reductase: proC.
  L-erythro-4-Hydroxyglutamate => (4R)-4-Hydroxy-2-oxoglutarate. L-erythro-4-Hydroxyglutamate + 2-Oxoglutarate <=> (4R)-4-Hydroxy-2-oxoglutarate + L-Glutamate (R05052, EC 2.6.1.1). Catalysed by aspartate aminotransferase: TPAMA_0223.

Name of this pathway: Arginine and proline metabolism - Treponema pallidum subsp. pallidum Mexico A
KEGG pathway tpo00330
Class: Metabolism > Amino acid metabolism

## Modules complete in this genome
  Proline biosynthesis, glutamate => proline (M00015)
